One subsystem of Model Exported from COBRA Toolbox (emilpaulitz/PCM), a genome-scale metabolic model of an organism or community that the file does not name: 11 reactions and 2 genes.

- (1R,6R)-6-Hydroxy-2-succinylcyclohexa-2,4-diene-1-carboxylate => H2O, water + 2-Succinylbenzoate in the chloroplast. (1R,6R)-6-hydroxy-2-succinylcyclohexa-2,4-diene-1-carboxylate hydrolyase (2-succinylbenzoate-forming) (EC 4.2.1.113), encoded by At1g68890/At1g68900. Imported from aragem model, gpr from Uniprot
- O2, oxygen + 2 1,4-Dihydroxy-2-naphthoate <=> 2 H2O, water + 2 2-Carboxy-1,4-naphthoquinone in the chloroplast. R12254, no gene assigned. Modified to account for stoichiometry; Mechanism unknown
- H2O, water + 1,4-Dihydroxy-2-naphthoyl-CoA <=> CoA + 4 H+, proton + 1,4-Dihydroxy-2-naphthoate in the chloroplast. 1,4-dihydroxy-2-naphthoyl-CoA hydrolase (EC 3.1.2.28), no gene assigned.
- alpha-Ketoglutarate, 2-Oxoglutarate + 2 H+, proton + Isochorismate => CO2, carbon dioxide + 2-Succinyl-5-enolpyruvyl-6-hydroxy-3-cyclohexene-1-carboxylate in the chloroplast. 2-succinyl-5-enolpyruvyl-6-hydroxy-3-cyclohexene-1-carboxylate synthase (EC 2.2.1.9), encoded by At1g68890/At1g68900. Imported from aragem model, gpr from Uniprot
- 2-Succinyl-5-enolpyruvyl-6-hydroxy-3-cyclohexene-1-carboxylate => Pyruvate + H+, proton + (1R,6R)-6-Hydroxy-2-succinylcyclohexa-2,4-diene-1-carboxylate in the chloroplast. 2-succinyl-6-hydroxy-2,4-cyclohexadiene-1-carboxylate synthase (EC 4.2.99.20), encoded by At1g68890/At1g68900. Imported from aragem model, gpr from Uniprot
- Adenosine 5-triphosphate + CoA + 3 H+, proton + 2-Succinylbenzoate => Diphosphate, Pyrophosphate + Adenosine 5-monophosphate + 2-Succinylbenzoyl-CoA in the chloroplast. O-succinylbenzoate:CoA ligase (AMP-forming) (EC 6.2.1.26), encoded by At1g30520. Imported from aragem model, gpr from Uniprot
- 2-Succinylbenzoyl-CoA => H2O, water + 1,4-Dihydroxy-2-naphthoyl-CoA in the chloroplast. 4-(2-carboxyphenyl)-4-oxobutanoyl-CoA dehydratase (cyclizing) (EC 4.1.3.36), no gene assigned. Evidence and GPR from Uniprot or BRENDA
- NADPH + H+, proton + Oxidized dithiothreitol => NADP+ + Dithiothreitol in the chloroplast. dithiothreitol reductase; mechanism unknown; required forphylloquinone biosynthesis, no gene assigned.
- Vitamin K1 epoxide + Dithiothreitol => H2O, water + Phylloquinone + Oxidized dithiothreitol in the chloroplast. phylloquinone:oxidized-dithiothreitol oxidoreductase (EC 1.17.4.4), no gene assigned.
- O2, oxygen + CO2, carbon dioxide + Phylloquinol + Gla protein precursor => H2O, water + Vitamin K1 epoxide + Gla protein in the chloroplast. peptidyl-glutamate 4-carboxylase (2-methyl-3-phytyl-1,4-naphthoquinone-epoxidizing) (EC 4.1.1.90), no gene assigned.
- Gla protein => CO2, carbon dioxide + Gla protein precursor in the chloroplast. recycling of Gla protein precursor; mechanism unknown; required for phylloquinone biosynthesis, no gene assigned.

Subsystem: Phylloquinone biosynthesis